Pentose and glucuronate interconversions in Zymomonas mobilis
Subsystem of Zymomonas mobilis ZM4 (cnapy-org/CNApy-projects), a genome-scale metabolic model of Zymomonas mobilis. It holds 4 reactions and 3 genes.
The model file names no subsystems; reactions are grouped by the subsystem or pathway that their identifiers have in BiGG, VMH, KEGG or MetaCyc, so a group may be only a fragment of its pathway.

reaction | equation | compartment | EC | gene rule | PMID
R01525: ribitol-5-phosphate 2-dehydrogenase (NADP+) | NADP+; NADP; Nicotinamide adenine dinucleotide phosphate; beta-Nicotinamide adenine dinucleotide phosphate; TPN; Triphosphopyridine nucleotide; beta-NADP+ + D-Ribitol 5-phosphate;Ribitol 5-phosphate;L-Ribitol 1-phosphate <-> NADPH; TPNH; Reduced nicotinamide adenine dinucleotide phosphate + H+;Hydron + D-Ribulose 5-phosphate | cytoplasm | 1.1.1.405 | Q5NQM7 [ZMO0353] | -
R00289: UTP---glucose-1-phosphate uridylyltransferase | UTP; Uridine 5'-triphosphate; Uridine triphosphate + H+;Hydron + D-Glucose 1-phosphate; alpha-D-Glucose 1-phosphate; Cori ester; D-Glucose alpha-1-phosphate -> Diphosphate; Diphosphoric acid; Pyrophosphate; Pyrophosphoric acid; PPi + UDP-glucose; UDPglucose; UDP-D-glucose; Uridine diphosphate glucose; UDP-alpha-D-glucose | cytoplasm | 2.7.7.9 | Q5NLL9 [ZMO1767] | -
R02921: D-ribitol-5-phosphate cytidylyltransferase | CTP; Cytidine 5'-triphosphate; Cytidine triphosphate + H+;Hydron + D-Ribitol 5-phosphate;Ribitol 5-phosphate;L-Ribitol 1-phosphate <-> Diphosphate; Diphosphoric acid; Pyrophosphate; Pyrophosphoric acid; PPi + CDP-ribitol;CDP-L-ribitol;CDP 5-ester with D-ribitol | cytoplasm | 2.7.7.40 | Q5NQM7 [ZMO0353] | -
R00286: UDPglucose 6-dehydrogenase | H2O;Water + 2 NAD+; NAD; Nicotinamide adenine dinucleotide; DPN; Diphosphopyridine nucleotide; Nadide; beta-NAD+ + UDP-glucose; UDPglucose; UDP-D-glucose; Uridine diphosphate glucose; UDP-alpha-D-glucose -> 2 NADH; DPNH; Reduced nicotinamide adenine dinucleotide + 3 H+;Hydron + UDP-glucuronate; UDPglucuronate; UDP-D-glucuronate; UDP-alpha-D-glucuronate | cytoplasm | 1.1.1.22 | Q5NPB7 [ZMO0819] | -